1280.0 (lanl/friendlyNets): Ubiquinone and other terpenoid-quinone biosynthesis
Organism: Staphylococcus aureus
12 reactions and 10 genes.
The model file names no subsystems; reactions are grouped by the subsystem or pathway that their identifiers have in BiGG, VMH, KEGG or MetaCyc, so a group may be only a fragment of its pathway.

- 2-Oxoglutarate + L-Tyrosine ⇌ L-Glutamate + p-hydroxyphenylpyruvate in the cytosol. L-Tyrosine:2-oxoglutarate aminotransferase (EC 2.6.1.1, 2.6.1.5, 2.6.1.57), encoded by WP_001068542.1 or (WP_001836199.1 and WP_000639183.1).
- Chorismate ⇌ Isochorismate in the cytosol. Chorismate hydroxymutase (EC 5.4.4.2, 5.4.99.6), encoded by WP_223200522.1 or WP_223200522.1.
- 2-Oxoglutarate + H+ + Isochorismate → CO2 + 2-Succinyl-5-enolpyruvyl-6-hydroxy-3-cyclohexene-1-carboxylate in the cytosol. 2-succinyl-5-enolpyruvyl-6-hydroxy-3-cyclohexene-1-carboxylate synthase (EC 2.2.1.9), encoded by WP_000526687.1.
- 2-Succinyl-5-enolpyruvyl-6-hydroxy-3-cyclohexene-1-carboxylate → SHCHC + Pyruvate in the cytosol. 2-succinyl-6-hydroxy-2,4-cyclohexadiene-1-carboxylate synthase (EC 4.2.99.20), encoded by WP_000150195.1.
- SHCHC → H2O + Succinylbenzoate in the cytosol. (1R,6R)-6-hydroxy-2-succinylcyclohexa-2,4-diene-1-carboxylate hydrolyase (2-succinylbenzoate-forming) (EC 4.2.1.113), encoded by WP_000778523.1.
- Succinylbenzoate + ATP + CoA → PPi + AMP + H+ + Succinylbenzoyl-CoA in the cytosol. O-Succinylbenzoate:CoA ligase (AMP-forming) (EC 6.2.1.26), encoded by WP_000348360.1.
- H+ + Succinylbenzoyl-CoA → 1,4-Dihydroxy-2-naphthoyl-CoA + H2O in the cytosol. 4-(2-carboxyphenyl)-4-oxobutanoyl-CoA dehydratase (cyclizing) (EC 4.1.3.36), encoded by WP_000184947.1.
- Chorismate → 4-Hydroxybenzoate + Pyruvate in the cytosol. chorismate pyruvate-lyase (4-hydroxybenzoate-forming) (EC 4.1.3.40), no gene assigned.
- 4-Hydroxybenzoate + Farnesylfarnesylgeraniol → 3-Octaprenyl-4-hydroxybenzoate + PPi + H+ in the cytosol. all-trans-octaprenyl-diphosphate:4-hydroxybenzoate 3-octaprenyltransferase (EC 2.5.1.-, 2.5.1.39), no gene assigned.
- 2-Octaprenyl-6-methoxyphenol + NADPH + O2 → H2O + NADP + H+ + 2-Octaprenyl-6-methoxy-1,4-benzoquinone in the cytosol. rxn03396 (EC 1.14.13.-), no gene assigned.
- 2-Octaprenyl-6-methoxy-1,4-benzoquinone + S-Adenosyl-L-methionine → 2-Octaprenyl-3-methyl-6-methoxy-1,4-benzoquinone + S-Adenosyl-homocysteine + H+ in the cytosol. rxn03397_c0 (EC 2.1.1.201), encoded by WP_000774684.1.
- NADPH + O2 + H+ + 2-Octaprenyl-3-methyl-6-methoxy-1,4-benzoquinone → 2-Octaprenyl-3-methyl-5-hydroxy-6-methoxy-1,4-benzoquinone + H2O + NADP in the cytosol. 2-Octaprenyl-3-methyl-6-methoxy-1,4-benzoquinone ,NADPH2:oxygen oxidoreductase (EC 1.14.13.-), no gene assigned.